pyrimidine deoxyribonucleotides de novo biosynthesis I in an organism or community that the file does not name
Subsystem of GCA_000024945.1 (dienerlab/2026_strain_course), a genome-scale metabolic model of an organism or community that the file does not name. It holds 36 reactions and 6 genes.

1. ATP phosphohydrolase (protein-secreting), EC 7.1.2.2
   H2O + ATP -> Phosphate + H+ + ADP  (cytosol)
   Genes: CP001820_1_1536

2. NAD+ phosphohydrolase, EC 3.6.1.23, 3.6.1.9
   H2O + NAD -> 2 H+ + AMP + Nicotinamide ribonucleotide  (cytosol)
   Genes: CP001820_1_1362

3. ATP:2'-deoxy-5-hydroxymethylcytidine-5'-diphosphate phosphotransferase, EC 2.7.4.6
   ATP + 2'-Deoxy-5-hydroxymethylcytidine-5'-diphosphate <-> ADP + 2'-Deoxy-5-hydroxymethylcytidine-5'-triphosphate  (cytosol)

4. ATP:UDP phosphotransferase, EC 2.7.4.6
   ATP + UDP <-> ADP + UTP  (cytosol)

5. Uridine triphosphate pyrophosphohydrolase, EC 3.6.1.23, 3.6.1.9
   H2O + UTP -> PPi + 2 H+ + UMP  (cytosol)
   Genes: CP001820_1_1362

6. FAD nucleotidohydrolase, EC 3.6.1.23, 3.6.1.9
   H2O + FAD -> 2 H+ + AMP + FMN  (cytosol)
   Genes: CP001820_1_1362

7. TMDSf, EC 2.1.1.45
   5-10-Methylenetetrahydrofolate + dUMP + FMNH2 <-> H+ + FMN + Tetrahydrofolate + dTMP  (cytosol)
   Genes: CP001820_1_1387

8. UDP-glucose glucophosphohydrolase, EC 3.6.1.23, 3.6.1.9
   H2O + UDP-glucose -> 2 H+ + UMP + Glucose-1-phosphate  (cytosol)
   Genes: CP001820_1_1362

9. ATP:GDP phosphotransferase, EC 2.7.4.6
   ATP + GDP <-> ADP + GTP  (cytosol)

10. ATP:nucleoside-diphosphate phosphotransferase, EC 2.7.4.6
   ATP + NDP <-> ADP + NTP  (cytosol)

11. GTP diphosphohydrolase (diphosphate-forming), EC 3.6.1.23, 3.6.1.9
   H2O + GTP -> PPi + 2 H+ + GMP  (cytosol)
   Genes: CP001820_1_1362

12. 3'-phosphoadenylyl-sulfate sulfohydrolase, EC 3.6.1.23, 3.6.1.9
   H2O + 3-phosphoadenylylsulfate -> 2 H+ + Adenosine 3-5-bisphosphate + Sulfate  (cytosol)
   Genes: CP001820_1_1362

13. ATP:CDP phosphotransferase, EC 2.7.4.6
   ATP + CDP <-> ADP + CTP  (cytosol)

14. ATP:IDP phosphotransferase, EC 2.7.4.6
   ATP + IDP <-> ADP + ITP  (cytosol)

15. Inosine 5'-triphosphate pyrophosphohydrolase, EC 3.6.1.23, 3.6.1.9
   H2O + ITP -> PPi + 2 H+ + IMP  (cytosol)
   Genes: CP001820_1_1362

16. ATP:dTDP phosphotransferase, EC 2.7.4.6
   ATP + dTDP <-> ADP + TTP  (cytosol)

17. XTP pyrophosphohydrolase, EC 3.6.1.23, 3.6.1.9
   H2O + XTP -> PPi + 2 H+ + XMP  (cytosol)
   Genes: CP001820_1_1362

18. Deamino-NAD+ nucleotidohydrolase, EC 3.6.1.23, 3.6.1.9
   H2O + Deamido-NAD -> 2 H+ + AMP + Nicotinate ribonucleotide  (cytosol)
   Genes: CP001820_1_1362

19. Dephospho-CoA nucleotidohydrolase, EC 3.6.1.23, 3.6.1.9
   H2O + Dephospho-CoA -> 2 H+ + AMP + Phosphopantetheine  (cytosol)
   Genes: CP001820_1_1362

20. ATP:dIDP phosphotransferase, EC 2.7.4.6
   ATP + dIDP <-> ADP + dITP  (cytosol)

21. 2'-Deoxyinosine-5'-triphosphate pyrophosphohydrolase, EC 3.6.1.23, 3.6.1.9
   H2O + dITP -> PPi + 2 H+ + dIMP  (cytosol)
   Genes: CP001820_1_1362

22. Dinucleotide nucleotidohydrolase, EC 3.6.1.23, 3.6.1.9
   H2O + Dinucleotide -> 2 Mononucleotide  (cytosol)
   Genes: CP001820_1_1362

23. inosine triphosphate pyrophosphatase, EC 3.6.1.23, 3.6.1.9
   H2O + 6-Thioinosine-5'-triphosphate -> PPi + H+ + 6-Thioinosine 5'-monophosphate  (cytosol)
   Genes: CP001820_1_1362

24. ATP:dADP phosphotransferase, EC 2.7.4.6
   ATP + dADP <-> ADP + dATP  (cytosol)

25. 2'-Deoxyguanosine 5'-triphosphate diphosphohydrolase, EC 3.6.1.23, 3.6.1.9
   H2O + dGTP -> PPi + 2 H+ + dGMP  (cytosol)
   Genes: CP001820_1_1362

26. ATP:(d)GMP phosphotransferase, EC 2.7.4.8
   H+ + ATP + dGMP <-> ADP + dGDP  (cytosol)
   Genes: CP001820_1_842

27. ATP:dGDP phosphotransferase, EC 2.7.4.6
   ATP + dGDP <-> ADP + dGTP  (cytosol)

28. dUTP nucleotidohydrolase, EC 3.6.1.23, 3.6.1.9
   H2O + dUTP -> PPi + 2 H+ + dUMP  (cytosol)
   Genes: CP001820_1_1362

29. 5,10-Methylenetetrahydrofolate:dUMP C-methyltransferase, EC 2.1.1.45
   5-10-Methylenetetrahydrofolate + dUMP -> Dihydrofolate + dTMP  (cytosol)
   Genes: CP001820_1_1387

30. ATP:dCDP phosphotransferase, EC 2.7.4.6
   ATP + dCDP <-> ADP + dCTP  (cytosol)

31. ATP:dUDP phosphotransferase, EC 2.7.4.6
   ATP + dUDP <-> ADP + dUTP  (cytosol)

32. 2'-Deoxyadenosine 5'-diphosphate:oxidized-thioredoxin 2'-oxidoreductase, EC 1.17.4.1
   ADP + trdrd -> H2O + dADP + trdox  (cytosol)
   Genes: CP001820_1_1607 and CP001820_1_1608

33. 2'-Deoxyribonucleoside diphosphate:oxidized-thioredoxin 2'-oxidoreductase, EC 1.17.4.1
   H2O + trdox + 2'-Deoxyribonucleoside diphosphate <-> trdrd + Ribonucleoside diphosphate  (cytosol)
   Genes: CP001820_1_1607 and CP001820_1_1608

34. 2'-Deoxyguanosine 5'-diphosphate:oxidized-thioredoxin 2'-oxidoreductase, EC 1.17.4.1
   GDP + trdrd -> H2O + dGDP + trdox  (cytosol)
   Genes: CP001820_1_1607 and CP001820_1_1608

35. 2'-Deoxyuridine 5'-diphosphate:oxidized-thioredoxin 2'-oxidoreductase, EC 1.17.4.1
   UDP + trdrd -> H2O + dUDP + trdox  (cytosol)
   Genes: CP001820_1_1607 and CP001820_1_1608

36. 2'-Deoxycytidine diphosphate:oxidized-thioredoxin 2'-oxidoreductase, EC 1.17.4.1
   CDP + trdrd -> H2O + dCDP + trdox  (cytosol)
   Genes: CP001820_1_1607 and CP001820_1_1608

Genes: CP001820_1_1536, CP001820_1_1362, CP001820_1_842, CP001820_1_1387, CP001820_1_1607, CP001820_1_1608